One subsystem of AGORA2 Mycoplasma hyopneumoniae 7448, a genome-scale metabolic model of Mycoplasma hyopneumoniae 7448, version 2.01: 3 reactions.
Reactions are grouped by the subsystem they have in other AGORA2 strains.

1. Dinucleoside transport (dATP) irreversible
   dATP [extracellular] → dATP [cytoplasm]

2. Dinucleoside transport (dGTP) irreversible
   dGTP [extracellular] → dGTP [cytoplasm]

3. Tripolyphosphate transport in via proton symport
   H+ [extracellular] + triphosphate(5-) [extracellular] → H+ [cytoplasm] + triphosphate(5-) [cytoplasm]

Subsystem: Transport